GCA_013304445.1 (dienerlab/2026_strain_course): crotonyl-CoA/ethylmalonyl-CoA/hydroxybutyryl-CoA cycle (engineered)
Organism: an organism or community that the file does not name
6 reactions and 2 genes.

- H+ + O2 + strcoa => H2O2 + (2E)-Octadecenoyl-CoA in the cytosol. acyl-CoA oxidase (octadecanoyl-CoA), peroxisomal (EC 1.3.3.6), encoded by JAAITA010000001_1_300.
- O2 + Palmitoyl-CoA => H2O2 + (2E)-Hexadecenoyl-CoA in the cytosol. acyl-CoA oxidase (hexadecanoyl-CoA), peroxisomal (EC 1.3.3.6), encoded by JAAITA010000001_1_300.
- O2 + Myristoyl-CoA => H2O2 + (2E)-Tetradecenoyl-CoA in the cytosol. acyl-CoA oxidase (EC 1.3.3.6), encoded by JAAITA010000001_1_300.
- O2 + Lauroyl-CoA => H2O2 + (2E)-Dodecenoyl-CoA in the cytosol. acyl-CoA oxidase (dodecanoyl-CoA), peroxisomal (EC 1.3.3.6), encoded by JAAITA010000001_1_300.
- O2 + Decanoyl-CoA => H2O2 + (2E)-Decenoyl-CoA in the cytosol. acyl-CoA oxidase (decanoyl-CoA), peroxisomal (EC 1.3.3.6), encoded by JAAITA010000001_1_300.
- H+ + NADPH + Succinyl-CoA <=> NADP + CoA + 4-Oxobutanoate in the cytosol. succinate-semialdehyde:NADP+ oxidoreductase (CoA-acylating) (EC 1.2.1.76), encoded by JAAITA010000003_1_97.

Genes: JAAITA010000001_1_300, JAAITA010000003_1_97